Propanoate metabolism in Escherichia coli 1 2264
Subsystem of AGORA2 Escherichia coli 1 2264, a genome-scale metabolic model of Escherichia coli 1 2264, version 2.01. It holds 17 reactions and 36 genes.

- (S)-propane-1,2-diol => H2O + Propanal in the cytosol. S Propane 1 2 diol dehydratase (EC 4.2.1.28), encoded by (WP_001256917.1 or EC12264_RS20125) or (WP_001090583.1 or EC12264_RS20115) or (WP_000405033.1 or EC12264_RS20120).
- 2-Hydroxybutyrate + NAD+ <=> 2-Oxobutanoate + H+ + NADH in the cytosol. 2-Hydroxybutyrate:NAD+ Oxidoreductase (EC 1.1.1.27), encoded by EC12264_RS16870.
- 2-Oxobutanoate + CoA => Formate + Propanoyl-CoA in the cytosol. 2-Oxobutanoate formate lyase (EC 2.3.1.54), encoded by (EC12264_RS09200 or EC12264_RS14525 or EC12264_RS23810 or EC12264_RS23410) or EC12264_RS14525.
- H2O + Oxaloacetate + Propanoyl-CoA => 2-methylcitrate(3-) + CoA + H+ in the cytosol. 2-Methylcitrate Synthase (EC 2.3.3.5), encoded by (WP_001285909.1 or EC12264_RS21185) or EC12264_RS08895.
- 2-methylcitrate(3-) => (Z)-but-2-ene-1,2,3-tricarboxylate + H2O in the cytosol. 2-methylcitrate dehydratase (EC 4.2.1.79), encoded by WP_001275861.1 or EC12264_RS21190.
- (Z)-but-2-ene-1,2,3-tricarboxylate + H2O => (2S,3R)-3-hydroxybutane-1,2,3-tricarboxylate in the cytosol. 2-methylisocitrate dehydratase (EC 4.2.1.99), no gene assigned.
- (2S,3R)-3-hydroxybutane-1,2,3-tricarboxylate <=> Pyruvate + Succinate in the cytosol. methylisocitrate lyase (EC 4.1.3.30), encoded by WP_000052173.1 or EC12264_RS21180.
- Malonyl-CoA + Pyruvate <=> Acetyl-CoA + Oxaloacetate in the cytosol. Malonyl CoA pyruvate carboxytransferase, encoded by EC12264_RS07045.
- (S)-methylmalonyl-CoA(5-) + Pyruvate <=> Oxaloacetate + Propanoyl-CoA in the cytosol. S 2 Methyl 3 oxopropanoyl CoA pyruvate carboxyltransferase, encoded by EC12264_RS07045.
- phosphate + Propanoyl-CoA => CoA + Propanoyl phosphate in the cytosol. Phosphate acetyltransferase (EC 2.3.1.8), encoded by WP_000086722.1 or EC12264_RS18725.
- ADP + Propanoyl phosphate <=> ATP + Propionate in the cytosol. Propionate kinase (EC 2.7.2.1), encoded by (EC12264_RS14530 or WP_000095707.1 or EC12264_RS18730) or EC12264_RS14530 or EC12264_RS14530.
- ATP + CoA + Propionate => ADP + phosphate + Propanoyl-CoA in the cytosol. Acetate Coenzyme A Ligase (ADP-Forming) (EC 6.2.1.13), encoded by (EC12264_RS21195 or WP_000010270.1) and (WP_000078239.1 or EC12264_RS08590).
- ATP + CoA + Propionate => AMP + Propanoyl-CoA + Diphosphate in the cytosol. Acetyl Coenzyme A Synthase (Propionate) (EC 6.2.1.17), encoded by EC12264_RS21195 or WP_000010270.1.
- 3-hydroxypropionate + NAD+ <=> H+ + 3-oxopropanoate + NADH in the cytosol. 3-Hydroxypropionate Dehydrogenase (EC 1.1.1.59), encoded by EC12264_RS12425.
- CoA + 3-oxopropanoate + NADP+ <=> H+ + Malonyl-CoA + NADPH in the cytosol. 3-Oxopropanoate:NADP+ oxidoreductase (decarboxylating, CoA-acetylating), encoded by WP_001289162.1 or WP_000799956.1 or EC12264_RS16000.
- Acetoacetate + ATP + CoA => Acetoacetyl-CoA + AMP + Diphosphate in the cytosol. Acetoacetyl Coenzyme A:Acetate Coa-Transferase (EC 6.2.1.16), encoded by unknown gene and (EC12264_RS0227075 or WP_001295492.1).
- Succinyl-CoA <=> (R)-methylmalonyl-CoA(5-) in the cytosol. Methylmalonyl-CoA mutase (EC 5.4.99.2), encoded by EC12264_RS04485 or WP_000064238.1.